Path2Models BMID000000142056: Phenylalanine metabolism
Organism: Desulfovibrio piezophilus (strain DSM 21447 / JCM 15486 / C1TLV30)
6 reactions and 8 genes.
The model assigns no subsystems; reactions are grouped by the KEGG pathway of their KEGG reaction, so a group may be only a fragment of its pathway. Arrows are two-way because the pipeline did not curate directions.

1. 4-hydroxy-2-oxopentanoate pyruvate-lyase (acetaldehyde-forming), EC 4.1.3.39
   pyruvate + acetaldehyde <-> 4-hydroxy-2-oxopentanoate  (intracellular)
   Genes: BN4_11362

2. Phenylacetate:CoA ligase, EC 6.2.1.-, 6.2.1.30
   diphosphate(3-) + AMP + phenylacetyl-CoA(4-) <-> CoA + ATP + phenylacetate  (intracellular)
   Genes: BN4_10344 or BN4_10871 or BN4_11060 or BN4_12231

3. L-Phenylalanine:2-oxoglutarate aminotransferase, EC 2.6.1.1, 2.6.1.24, 2.6.1.42, 2.6.1.5, 2.6.1.57, 2.6.1.58, 2.6.1.60, 2.6.1.7, 2.6.1.9
   2-oxoglutarate + L-phenylalanine <-> keto-phenylpyruvate + L-glutamate  (intracellular)
   Genes: BN4_11795 or BN4_12531 or BN4_12775

4. L-phenylalanine:NAD+ oxidoreductase (deaminating), EC 1.4.1.20, 1.4.1.9
   H2O + NAD(+) + L-phenylalanine <-> H(+) + NADH(2-) + NH4(+) + keto-phenylpyruvate  (intracellular)
   Genes: BN4_11795 or BN4_12531 or BN4_12775

5. L-Phenylalanine:oxygen oxidoreductase (deaminating), EC 1.4.3.2
   H2O + dioxygen + L-phenylalanine <-> NH4(+) + keto-phenylpyruvate + hydrogen peroxide  (intracellular)
   Genes: BN4_11795 or BN4_12531 or BN4_12775

6. L-phenylalanine:pyruvate aminotransferase, EC 2.6.1.58
   pyruvate + L-phenylalanine <-> keto-phenylpyruvate + L-alanine zwitterion  (intracellular)
   Genes: BN4_11795 or BN4_12531 or BN4_12775